One subsystem of EMBL GEMs Veillonella seminalis ACS 216 V Col6b, a genome-scale metabolic model of Veillonella seminalis ACS 216 V Col6b: 36 reactions and 29 genes.
The model file names no subsystems; reactions are grouped by the subsystem or pathway that their identifiers have in BiGG, VMH, KEGG or MetaCyc, so a group may be only a fragment of its pathway.

reaction | equation | compartment | EC | gene rule | PMID
Acetaldehyde reversible transport | Acetaldehyde [extracellular space] ⇌ Acetaldehyde [cytosol] | several | - | none (spontaneous) | -
L alanine reversible transport via proton symport | L-Alanine [extracellular space] + H+ [extracellular space] ⇌ L-Alanine [cytosol] + H+ [cytosol] | several | - | EO126_RS06760 | -
L arganine reversible transport via proton symport | L-Arginine [extracellular space] + H+ [extracellular space] → L-Arginine [cytosol] + H+ [cytosol] | several | - | WP_006555346.1 | -
Lysine/Cadaverine antiporter | 1,5-Diaminopentane [cytosol] + H+ [extracellular space] + L-Lysine [extracellular space] → H+ [cytosol] + L-Lysine [cytosol] + 1,5-Diaminopentane [extracellular space] | several | - | - | -
CO2 transporter via diffusion | CO2 [extracellular space] ⇌ CO2 [cytosol] | several | - | none (spontaneous) | -
D lactate transport via proton symport | H+ [extracellular space] + D-Lactate [extracellular space] ⇌ H+ [cytosol] + D-Lactate [cytosol] | several | - | EO126_RS06280 | -
Deoxyribose transport via ABC system | ATP [cytosol] + H2O [cytosol] + Deoxyribose [extracellular space] → ADP [cytosol] + H+ [cytosol] + Phosphate [cytosol] + Deoxyribose [cytosol] | several | - | WP_006555749.1 and EO126_RS01835 and EO126_RS01830 and rbsD | -
L-fucose transport via proton symport | L-Fucose [extracellular space] + H+ [extracellular space] ⇌ L-Fucose [cytosol] + H+ [cytosol] | several | - | EO126_RS00935 | -
Fumarate transport via proton symport (3 H) | Fumarate [extracellular space] + 3 H+ [extracellular space] → Fumarate [cytosol] + 3 H+ [cytosol] | several | - | WP_006556170.1 | -
Glycolate transport via proton symport, reversible | Glycolate [extracellular space] + H+ [extracellular space] ⇌ Glycolate [cytosol] + H+ [cytosol] | several | - | - | -
Glycerol transport via channel | Glycerol [cytosol] ⇌ Glycerol [extracellular space] | several | - | WP_006555518.1 | -
Glycine reversible transport via proton symport | Glycine [extracellular space] + H+ [extracellular space] ⇌ Glycine [cytosol] + H+ [cytosol] | several | - | EO126_RS01165 or WP_006556280.1 | -
Guanine reversible transport via proton symport | Guanine [extracellular space] + H+ [extracellular space] → Guanine [cytosol] + H+ [cytosol] | several | - | EO126_RS06560 | -
H2O transport via diffusion | H2O [extracellular space] ⇌ H2O [cytosol] | several | - | none (spontaneous) | -
H2St | Hydrogen sulfide [extracellular space] ⇌ Hydrogen sulfide [cytosol] | several | - | none (spontaneous) | -
Hypoxanthine reversible transport via proton symport | H+ [extracellular space] + Hypoxanthine [extracellular space] → H+ [cytosol] + Hypoxanthine [cytosol] | several | - | EO126_RS06560 | -
L-idonate transport via proton symport, reversible | H+ [extracellular space] + L-Idonate [extracellular space] ⇌ H+ [cytosol] + L-Idonate [cytosol] | several | 3.6.3 | WP_006556666.1 | -
Potassium reversible transport  via proton symport | H+ [extracellular space] + Potassium [extracellular space] → H+ [cytosol] + Potassium [cytosol] | several | - | EO126_RS07280 or EO126_RS04560 or (EO126_RS07285 and EO126_RS07280) | -
L lysine reversible transport via proton symport | H+ [extracellular space] + L-Lysine [extracellular space] → H+ [cytosol] + L-Lysine [cytosol] | several | - | EO126_RS09650 | -
Sodium proton antiporter  HNA is 11 | Sodium [cytosol] + H+ [extracellular space] → H+ [cytosol] + Sodium [extracellular space] | several | - | nhaA | -
Sodium proton antiporter (H:NA is 1.5) | 2 Sodium [cytosol] + 3 H+ [extracellular space] → 3 H+ [cytosol] + 2 Sodium [extracellular space] | several | - | EO126_RS05535 | -
Nicotinamide acid uptake | Nicotinamide [extracellular space] → Nicotinamide [cytosol] | several | - | - | -
Ammonia reversible transport | Ammonium [extracellular space] ⇌ Ammonium [cytosol] | several | - | EO126_RS01560 (can also be spontaneous) | -
O2 transport  diffusion | O2 [extracellular space] ⇌ O2 [cytosol] | several | - | none (spontaneous) | -
Phosphate reversible transport via symport | H+ [extracellular space] + Phosphate [extracellular space] ⇌ H+ [cytosol] + Phosphate [cytosol] | several | - | EO126_RS03275 | -
L proline reversible transport via proton symport | H+ [extracellular space] + L-Proline [extracellular space] ⇌ H+ [cytosol] + L-Proline [cytosol] | several | - | WP_006555862.1 | -
Na+/Proline-L symporter | Sodium [extracellular space] + L-Proline [extracellular space] → Sodium [cytosol] + L-Proline [cytosol] | several | - | WP_006555862.1 | -
Putrescine/ornithine antiporter | Ornithine [cytosol] + Putrescine [extracellular space] ⇌ Putrescine [cytosol] + Ornithine [extracellular space] | several | - | potE | -
Putrescine transport in via proton symport, reversible | H+ [extracellular space] + Putrescine [extracellular space] → H+ [cytosol] + Putrescine [cytosol] | several | - | potE | -
L-serine via sodium symport | Sodium [extracellular space] + L-Serine [extracellular space] → Sodium [cytosol] + L-Serine [cytosol] | several | - | sstT | -
SO4t4 2 | 2 Sodium [extracellular space] + Sulfate [extracellular space] → 2 Sodium [cytosol] + Sulfate [cytosol] | several | - | WP_006555147.1 | -
L-threonine  via sodium symport | Sodium [extracellular space] + L-Threonine [extracellular space] → Sodium [cytosol] + L-Threonine [cytosol] | several | - | sstT | -
Alpha ketoglutaratemalate transporter | 2-Oxoglutarate [cytosol] + L-Malate [extracellular space] ⇌ L-Malate [cytosol] + 2-Oxoglutarate [extracellular space] | several | - | EO126_RS04150 | -
2 oxoglutarate reversible transport via symport | 2-Oxoglutarate [extracellular space] + H+ [extracellular space] ⇌ 2-Oxoglutarate [cytosol] + H+ [cytosol] | several | - | EO126_RS04150 | -
Citrate transport via succinate antiport | Succinate [cytosol] + Citrate [extracellular space] → Citrate [cytosol] + Succinate [extracellular space] | several | - | EO126_RS08295 | -
Succinate transport via proton symport | H+ [extracellular space] + Succinate [extracellular space] ⇌ H+ [cytosol] + Succinate [cytosol] | several | - | EO126_RS04150 or EO126_RS04010 | -

Subsystem: Transport, extracellular